Pyruvate metabolism - Halomonas sp. A3H3
KEGG pathway haah00620
Organism: Halomonas sp. A3H3 (Prokaryotes > Bacteria > other Gammaproteobacteria > Halomonas)
Genes are placed on KEGG's reference pathway by orthology. The organism may not use every step.
Only part of this genome's gene assignments is listed here.
Class: Metabolism > Carbohydrate metabolism

[Pyruvate oxidation, pyruvate => acetyl-CoA (module M00307, complete in this genome)]
(1) Pyruvate + Thiamin diphosphate => 2-(alpha-Hydroxyethyl)thiamine diphosphate. Pyruvate + Thiamin diphosphate <=> 2-(alpha-Hydroxyethyl)thiamine diphosphate + CO2 (R00014, EC 1.2.4.1). Catalysed by pyruvate dehydrogenase E1 component: aceE (HALA3H3_590084).
(2) 2-(alpha-Hydroxyethyl)thiamine diphosphate + Enzyme N6-(lipoyl)lysine <=> [Dihydrolipoyllysine-residue acetyltransferase] S-acetyldihydrolipoyllysine + Thiamin diphosphate (R03270, EC 1.2.4.1). Catalysed by pyruvate dehydrogenase E1 component: aceE.
(3) [Dihydrolipoyllysine-residue acetyltransferase] S-acetyldihydrolipoyllysine <=> Acetyl-CoA + Enzyme N6-(dihydrolipoyl)lysine. Acetyl-CoA + Enzyme N6-(dihydrolipoyl)lysine <=> CoA + [Dihydrolipoyllysine-residue acetyltransferase] S-acetyldihydrolipoyllysine (R02569, EC 2.3.1.12). Catalysed by pyruvate dehydrogenase E2 component (dihydrolipoyllysine-residue acetyltransferase): HALA3H3_590085.
* Alternative to steps 1-3: Pyruvate => Acetyl-CoA. Pyruvate + CoA + NAD+ <=> Acetyl-CoA + CO2 + NADH + H+ (R00209, EC 1.2.1.104). Catalysed by pyruvate dehydrogenase E1 component: aceE; dihydrolipoyl dehydrogenase: lpdG (HALA3H3_30107), HALA3H3_880012; pyruvate dehydrogenase E2 component (dihydrolipoyllysine-residue acetyltransferase): HALA3H3_590085.
(4) Enzyme N6-(dihydrolipoyl)lysine <=> Enzyme N6-(lipoyl)lysine. Enzyme N6-(dihydrolipoyl)lysine + NAD+ <=> Enzyme N6-(lipoyl)lysine + NADH + H+ (R07618, EC 1.8.1.4). Catalysed by dihydrolipoyl dehydrogenase: lpdG, HALA3H3_880012.

[Phosphate acetyltransferase-acetate kinase pathway, acetyl-CoA => acetate (module M00579, complete in this genome)]
(1) Acetyl-CoA <=> Acetyl phosphate. Acetyl-CoA + Orthophosphate <=> CoA + Acetyl phosphate (R00230, EC 2.3.1.8). Catalysed by phosphate acetyltransferase: pta (HALA3H3_30288).
(2) Acetyl phosphate <=> Acetate. ATP + Acetate <=> ADP + Acetyl phosphate (R00315, EC 2.7.2.1). Catalysed by acetate kinase: ackA (HALA3H3_30287).

[CAM (Crassulacean acid metabolism), dark (module M00168, complete in this genome)]
(1) Phosphoenolpyruvate + CO2 => Oxaloacetate. Orthophosphate + Oxaloacetate <=> H2O + Phosphoenolpyruvate + CO2 (R00345, EC 4.1.1.31). Catalysed by phosphoenolpyruvate carboxylase: HALA3H3_930013.
(2) Oxaloacetate <=> (S)-Malate. (S)-Malate + NAD+ <=> Oxaloacetate + NADH + H+ (R00342, EC 1.1.1.37). Catalysed by malate dehydrogenase: mdh (HALA3H3_1000024).

[Further reactions]
* Pyruvate <=> Phosphoenolpyruvate. ATP + Pyruvate + H2O <=> AMP + Phosphoenolpyruvate + Orthophosphate (R00199, EC 2.7.9.2). Catalysed by pyruvate, water dikinase: ppsA (HALA3H3_830146).
* Phosphoenolpyruvate => Pyruvate. ATP + Pyruvate <=> ADP + Phosphoenolpyruvate (R00200, EC 2.7.1.40). Catalysed by pyruvate kinase: pykA (HALA3H3_650003), pykA (HALA3H3_800077).
* Acetyl phosphate => Acetate. Acetyl phosphate + H2O <=> Acetate + Orthophosphate (R00317, EC 3.6.1.7). Catalysed by acylphosphatase: yccX (HALA3H3_890004).
* Acetate <=> Acetyl adenylate. ATP + Acetate <=> Diphosphate + Acetyl adenylate (R00316, EC 6.2.1.1). Catalysed by acetyl-CoA synthetase: acsA (HALA3H3_590092), HALA3H3_790144.
* Acetyl adenylate <=> Acetyl-CoA. Acetyl adenylate + CoA <=> AMP + Acetyl-CoA (R00236, EC 6.2.1.1). Catalysed by acetyl-CoA synthetase: acsA, HALA3H3_790144.
* Acetyl-CoA => Acetoacetyl-CoA. 2 Acetyl-CoA <=> CoA + Acetoacetyl-CoA (R00238, EC 2.3.1.9). Catalysed by acetyl-CoA C-acetyltransferase: yqeF (HALA3H3_310013), yqeF (HALA3H3_790142), paaE (HALA3H3_800013), HALA3H3_890098, yqeF (HALA3H3_p20045).
* Acetyl-CoA => (S)-Malate. (S)-Malate + CoA <=> Acetyl-CoA + H2O + Glyoxylate (R00472, EC 2.3.3.9). Catalysed by malate synthase: glcB (HALA3H3_400030).
* (S)-Malate <=> Pyruvate. (S)-Malate + NAD+ <=> Pyruvate + CO2 + NADH + H+ (R00214, EC 1.1.1.38). Catalysed by malate dehydrogenase (oxaloacetate-decarboxylating): maeA (HALA3H3_560031).
* Acetyl-CoA => Malonyl-CoA. ATP + Acetyl-CoA + HCO3- <=> ADP + Orthophosphate + Malonyl-CoA (R00742, EC 6.4.1.2). Catalysed by acetyl-CoA carboxylase, biotin carboxylase subunit: accC (HALA3H3_900030); acetyl-CoA carboxylase carboxyl transferase subunit beta: accD (HALA3H3_830096); acetyl-CoA carboxylase biotin carboxyl carrier protein: accB (HALA3H3_900029).
* Acetyl-CoA => alpha-Isopropylmalate. alpha-Isopropylmalate + CoA <=> Acetyl-CoA + 3-Methyl-2-oxobutanoic acid + H2O (R01213, EC 2.3.3.13). Catalysed by 2-isopropylmalate synthase: leuA (HALA3H3_660057), leuA (HALA3H3_960002).
* Pyruvate <=> (R)-Lactate. (R)-Lactate + Quinone <=> Pyruvate + Hydroquinone (R11591, EC 1.1.5.12). Catalysed by D-lactate dehydrogenase (quinone): dld (HALA3H3_200096).
* (R)-Lactate <=> Pyruvate. (R)-Lactate + NAD+ <=> Pyruvate + NADH + H+ (R00704, EC 1.1.1.28). Catalysed by D-lactate dehydrogenase (quinone): dld.
* Oxaloacetate <=> Phosphoenolpyruvate. ATP + Oxaloacetate <=> ADP + Phosphoenolpyruvate + CO2 (R00341, EC 4.1.1.49). Catalysed by phosphoenolpyruvate carboxykinase (ATP): pckA (HALA3H3_1000050).
* Phosphoenolpyruvate => Pyruvate. Nucleoside triphosphate + Pyruvate <=> NDP + Phosphoenolpyruvate (R02320, EC 2.7.1.40). Catalysed by pyruvate kinase: pykA.
* Oxaloacetate => Pyruvate. Oxaloacetate + 2 Sodium cation <=> Pyruvate + CO2 + 2 Sodium cation (R12212, EC 7.2.4.2). Catalysed by oxaloacetate decarboxylase (Na+ extruding) subunit alpha: oadA (HALA3H3_180039); oxaloacetate decarboxylase (Na+ extruding) subunit gamma: oadG (HALA3H3_180040); carboxybiotin decarboxylase: oadB (HALA3H3_180038).
* (S)-Malate <=> Fumarate. (S)-Malate <=> Fumarate + H2O (R01082, EC 4.2.1.2). Catalysed by fumarate hydratase, class II: fumC (HALA3H3_830119).
* Fumarate => Succinate. Quinone + Succinate <=> Hydroquinone + Fumarate (R02164, EC 1.3.5.1). Catalysed by succinate dehydrogenase flavoprotein subunit: frdA (HALA3H3_490056); succinate dehydrogenase iron-sulfur subunit: frdB (HALA3H3_490057); succinate dehydrogenase subunit C: frdC (HALA3H3_490058); succinate dehydrogenase subunit D: frdD (HALA3H3_490059).
* (S)-Lactate => Pyruvate. (S)-Lactate + 2 Ferricytochrome c <=> Pyruvate + 2 Ferrocytochrome c + 2 H+ (R00196, EC 1.1.2.3). Catalysed by L-lactate dehydrogenase (cytochrome): HALA3H3_1000048, lldD (HALA3H3_350001).
* Ethanol <=> Acetaldehyde. Ethanol + NADP+ <=> Acetaldehyde + NADPH + H+ (R00746, EC 1.1.1.2). Catalysed by alcohol dehydrogenase (NADP+): yahK (HALA3H3_710039).
* Acetaldehyde <=> Acetate. Acetaldehyde + NADP+ + H2O <=> Acetate + NADPH + H+ (R00711, EC 1.2.1.-). Catalysed by aldehyde dehydrogenase: aldA (HALA3H3_650034).
* Ethanol <=> Acetaldehyde. Ethanol + NAD+ <=> Acetaldehyde + NADH + H+ (R00754, EC 1.1.1.1). Catalysed by alcohol dehydrogenase: HALA3H3_360111; S-(hydroxymethyl)glutathione dehydrogenase / alcohol dehydrogenase: frmA (HALA3H3_690006); alcohol dehydrogenase, propanol-preferring: adhA (HALA3H3_650035).
* (R)-S-Lactoylglutathione => (R)-Lactate. (R)-S-Lactoylglutathione + H2O <=> Glutathione + (R)-Lactate (R01736, EC 3.1.2.6). Catalysed by hydroxyacylglutathione hydrolase: gloB (HALA3H3_850019).
* (R)-Lactaldehyde <=> Methylglyoxal. (R)-Lactaldehyde + NAD+ <=> Methylglyoxal + NADH + H+ (R02527, EC 1.1.1.79). Catalysed by glyoxylate/hydroxypyruvate reductase: ghrA (HALA3H3_660030).
* (R)-S-Lactoylglutathione <=> Methylglyoxal. (R)-S-Lactoylglutathione <=> Glutathione + Methylglyoxal (R02530, EC 4.4.1.5). Catalysed by lactoylglutathione lyase: gloA (HALA3H3_210091), gloA (HALA3H3_340025).

[Modules complete in this genome]
* Phosphate acetyltransferase-acetate kinase pathway, acetyl-CoA => acetate (M00579)
* CAM (Crassulacean acid metabolism), dark (M00168)
* Pyruvate oxidation, pyruvate => acetyl-CoA (M00307)
